ceramide de novo biosynthesis in Phytophthora infestans
Subsystem of 16bestgem Phytophthora infestans, a genome-scale metabolic model of Phytophthora infestans. It holds 4 reactions and 15 genes.

1. Palmitoyl-CoA:L-serine C-palmitoyltransferase (decarboxylating) (SERINE-C-PALMITOYLTRANSFERASE-RXN)
   palmitoyl-CoA + L-serine + H+ → 3-dehydrosphinganine + CO2 + CoA  (cytosol)
   Genes: (PITG_10028T0) or (PITG_01604T0 and PITG_01605T0)

2. Sphinganine:NADP+ 3-oxidoreductase (3-DEHYDROSPHINGANINE-REDUCTASE-RXN)
   3-dehydrosphinganine + NADPH + H+ → sphinganine + NADP+  (cytosol)
   Genes: (PITG_02017T0) or (PITG_20117T0 and PITG_02483T0 and PITG_02585T0) or (PITG_02585T0) or (PITG_20117T0 and PITG_02483T0)

3. RXN-7792
   an acyl-CoA + sphinganine → a dihydroceramide + CoA + H+  (cytosol)
   Genes: (PITG_21054T0 and PITG_04035T0 and PITG_21055T0 and PITG_03355T0) or (PITG_17078T0) or (PITG_03355T0) or (PITG_21054T0 and PITG_21055T0) or (PITG_22535T0) or (PITG_16126T0)

4. RXN-16332
   a dihydroceramide + dioxygen + 2 a ferrocytochrome b5 + 2 H+ → a sphingosine ceramide + 2 a ferricytochrome b5 + 2 H2O  (cytosol)
   Genes: PITG_13403T0

Genes: PITG_02017T0, PITG_20117T0, PITG_02483T0, PITG_02585T0, PITG_13403T0, PITG_21054T0, PITG_04035T0, PITG_21055T0, PITG_03355T0, PITG_17078T0, PITG_22535T0, PITG_16126T0, PITG_10028T0, PITG_01604T0, PITG_01605T0